lipid IVA biosynthesis (2,3-diamino-2,3-dideoxy-D-glucopyranose-containing) in Megasphaera sp. MJR8396C
Subsystem of 2775506928_genes (wtscott31/megasphaera-mjr8396c-gem), a genome-scale metabolic model of Megasphaera sp. MJR8396C. It holds 5 reactions and 4 genes.

1. UDP-3-O-[(3R)-3-hydroxymyristoyl]-N-acetylglucosamine amidohydrolase, EC 3.5.1.108
   H2O + UDP-3-O-(beta-hydroxymyristoyl)-N-acetylglucosamine <-> Acetate + UDP-3-O-(beta-hydroxymyristoyl)-D-glucosamine  (cytosol)
   Genes: 2776381785

2. (3R)-3-hydroxymyristoyl-[acyl-carrier protein]:UDP-3-O-[(3R)-3-hydroxymyristoyl]-alpha-D-glucosamine N-acetyltransferase, EC 2.3.1.191
   UDP-3-O-(beta-hydroxymyristoyl)-D-glucosamine + HMA -> H+ + UDP-2,3-bis(3-hydroxytetradecanoyl)glucosamine + ACP  (cytosol)
   Genes: 2776382017

3. UDP-2,3-bis[(3R)-3-hydroxymyristoyl]-alpha-D-glucosamine 2,3-bis[(3R)-3-hydroxymyristoyl]-beta-D-glucosaminyl 1-phosphate phosphohydrolase, EC 3.6.1.54
   H2O + UDP-2,3-bis(3-hydroxytetradecanoyl)glucosamine -> 2 H+ + UMP + Lipid X  (cytosol)

4. UDP-2,3-bis(3-hydroxytetradecanoyl)glucosamine:2,3-bis-(3-hydroxytetradecanoyl)-alpha-D-glucosaminyl-1-phosphate 2,3-bis(3-hydroxytetradecanoyl)-glucosaminyltransferase, EC 2.4.1.182
   UDP-2,3-bis(3-hydroxytetradecanoyl)glucosamine + Lipid X <-> UDP + Lipid A disaccharide  (cytosol)
   Genes: 2776381781

5. ATP:2,3,2',3'-tetrakis(3-hydroxytetradecanoyl)-D-glucosaminyl-beta-D-1,6-glucosaminyl-alpha-phosphate 4-O'-phosphotransferase, EC 2.7.1.130
   ATP + Lipid A disaccharide -> H+ + ADP + Lipid IV(A)  (cytosol)
   Genes: 2776381778